Recon4_OVCA (SysBioChalmers/EnzymeConstrained_humanModels): Transport, extracellular (part 5 of 12)
Organism: Homo sapiens
2208 reactions and 335 genes.

686. HMR_5525
   cysteine [cytosol] + tryptophan [extracellular] <=> cysteine [extracellular] + tryptophan [cytosol]
   Genes: SLC7A5

687. HMR_5534
   cysteine [cytosol] + phenylalanine [extracellular] <=> cysteine [extracellular] + phenylalanine [cytosol]
   Genes: SLC7A5 or ABCA1

688. HMR_5542
   cysteine [cytosol] + tyrosine [extracellular] <=> cysteine [extracellular] + tyrosine [cytosol]
   Genes: SLC7A5

689. HMR_5550
   cysteine [extracellular] + leucine [cytosol] => cysteine [cytosol] + leucine [extracellular]
   Genes: SLC7A9 or SLC3A1

690. HMR_5551
   cysteine [cytosol] + proline [extracellular] <=> cysteine [extracellular] + proline [cytosol]
   Genes: SLC7A5

691. HMR_5552
   asparagine [cytosol] + cysteine [extracellular] <=> asparagine [extracellular] + cysteine [cytosol]
   Genes: SLC7A5

692. HMR_5088
   asparagine [extracellular] => asparagine [cytosol]
   Genes: SLC7A2 or SLC7A8 or SLC7A5 or SLC36A1 or SLC7A1 or SLC43A1 or SLC7A7 or SLC7A3 or SLC43A2 or SLC3A2

693. HMR_5468
   asparagine [cytosol] + glycine [extracellular] <=> asparagine [extracellular] + glycine [cytosol]
   Genes: SLC7A5

694. HMR_5311
   asparagine [extracellular] + Na+ [extracellular] => asparagine [cytosol] + Na+ [cytosol]
   Genes: SLC6A15 or SLC38A1 or SLC38A2 or SLC38A4

695. HMR_5495
   asparagine [cytosol] + glutamine [extracellular] <=> asparagine [extracellular] + glutamine [cytosol]
   Genes: SLC7A5

696. HMR_5313
   asparagine [extracellular] + H+ [cytosol] + 2 Na+ [extracellular] => asparagine [cytosol] + H+ [extracellular] + 2 Na+ [cytosol]
   Genes: SLC38A5 or SLC38A3

697. HMR_5507
   asparagine [cytosol] + serine [extracellular] <=> asparagine [extracellular] + serine [cytosol]
   Genes: SLC7A5

698. HMR_5518
   asparagine [cytosol] + methionine [extracellular] <=> asparagine [extracellular] + methionine [cytosol]
   Genes: SLC7A5

699. HMR_5528
   asparagine [cytosol] + tryptophan [extracellular] <=> asparagine [extracellular] + tryptophan [cytosol]
   Genes: SLC7A5 or ABCA1

700. HMR_5537
   asparagine [cytosol] + phenylalanine [extracellular] <=> asparagine [extracellular] + phenylalanine [cytosol]
   Genes: SLC7A5 or ABCA1

701. HMR_5545
   asparagine [cytosol] + tyrosine [extracellular] <=> asparagine [extracellular] + tyrosine [cytosol]
   Genes: SLC7A5

702. HMR_5558
   asparagine [cytosol] + leucine [extracellular] <=> asparagine [extracellular] + leucine [cytosol]
   Genes: SLC7A5

703. HMR_5563
   asparagine [cytosol] + proline [extracellular] <=> asparagine [extracellular] + proline [cytosol]
   Genes: SLC7A5

704. HMR_5568
   asparagine [cytosol] + valine [extracellular] <=> asparagine [extracellular] + valine [cytosol]
   Genes: SLC7A5

705. HMR_5569
   asparagine [cytosol] + threonine [extracellular] <=> asparagine [extracellular] + threonine [cytosol]
   Genes: SLC7A5

706. HMR_5570
   asparagine [cytosol] + homoserine [extracellular] <=> asparagine [extracellular] + homoserine [cytosol]
   Genes: SLC7A5

707. HMR_5571
   asparagine [cytosol] + isoleucine [extracellular] <=> asparagine [extracellular] + isoleucine [cytosol]
   Genes: SLC7A5

708. HMR_5752
   asparagine [extracellular] + glycine [cytosol] + Na+ [extracellular] => asparagine [cytosol] + glycine [extracellular] + Na+ [cytosol]
   Genes: SLC7A6

709. HMR_5597
   asparagine [cytosol] + glycine [extracellular] + Na+ [extracellular] => asparagine [extracellular] + glycine [cytosol] + Na+ [cytosol]
   Genes: SLC7A6 or SLC7A5

710. HMR_5754
   asparagine [extracellular] + glutamine [cytosol] + Na+ [extracellular] => asparagine [cytosol] + glutamine [extracellular] + Na+ [cytosol]
   Genes: SLC7A6 or SLC1A5

711. HMR_5627
   asparagine [cytosol] + glutamine [extracellular] + Na+ [extracellular] => asparagine [extracellular] + glutamine [cytosol] + Na+ [cytosol]
   Genes: SLC7A6 or SLC1A5

712. HMR_5755
   asparagine [extracellular] + Na+ [extracellular] + serine [cytosol] => asparagine [cytosol] + Na+ [cytosol] + serine [extracellular]
   Genes: SLC7A6 or SLC1A5

713. HMR_5642
   asparagine [cytosol] + Na+ [extracellular] + serine [extracellular] => asparagine [extracellular] + Na+ [cytosol] + serine [cytosol]
   Genes: SLC7A6 or SLC1A5

714. HMR_5756
   asparagine [extracellular] + methionine [cytosol] + Na+ [extracellular] => asparagine [cytosol] + methionine [extracellular] + Na+ [cytosol]
   Genes: SLC7A6

715. HMR_5657
   asparagine [cytosol] + methionine [extracellular] + Na+ [extracellular] => asparagine [extracellular] + methionine [cytosol] + Na+ [cytosol]
   Genes: SLC7A6 or SLC7A5

716. HMR_5757
   asparagine [extracellular] + Na+ [extracellular] + tryptophan [cytosol] => asparagine [cytosol] + Na+ [cytosol] + tryptophan [extracellular]
   Genes: SLC7A6

717. HMR_5672
   asparagine [cytosol] + Na+ [extracellular] + tryptophan [extracellular] => asparagine [extracellular] + Na+ [cytosol] + tryptophan [cytosol]
   Genes: SLC7A6 or SLC7A5

718. HMR_5758
   asparagine [extracellular] + Na+ [extracellular] + phenylalanine [cytosol] => asparagine [cytosol] + Na+ [cytosol] + phenylalanine [extracellular]
   Genes: SLC7A6

719. HMR_5687
   asparagine [cytosol] + Na+ [extracellular] + phenylalanine [extracellular] => asparagine [extracellular] + Na+ [cytosol] + phenylalanine [cytosol]
   Genes: SLC7A6

720. HMR_5759
   asparagine [extracellular] + Na+ [extracellular] + tyrosine [cytosol] => asparagine [cytosol] + Na+ [cytosol] + tyrosine [extracellular]
   Genes: SLC7A6

721. HMR_5702
   asparagine [cytosol] + Na+ [extracellular] + tyrosine [extracellular] => asparagine [extracellular] + Na+ [cytosol] + tyrosine [cytosol]
   Genes: SLC7A6

722. HMR_5760
   asparagine [extracellular] + cysteine [cytosol] + Na+ [extracellular] => asparagine [cytosol] + cysteine [extracellular] + Na+ [cytosol]
   Genes: SLC7A6 or SLC1A5

723. HMR_5717
   asparagine [cytosol] + cysteine [extracellular] + Na+ [extracellular] => asparagine [extracellular] + cysteine [cytosol] + Na+ [cytosol]
   Genes: SLC7A6 or SLC1A5 or SLC1A4

724. HMR_5761
   asparagine [extracellular] + leucine [cytosol] + Na+ [extracellular] => asparagine [cytosol] + leucine [extracellular] + Na+ [cytosol]
   Genes: SLC7A6

725. HMR_5732
   asparagine [cytosol] + leucine [extracellular] + Na+ [extracellular] => asparagine [extracellular] + leucine [cytosol] + Na+ [cytosol]
   Genes: SLC7A6

726. HMR_5762
   asparagine [extracellular] + Na+ [extracellular] + proline [cytosol] => asparagine [cytosol] + Na+ [cytosol] + proline [extracellular]
   Genes: SLC7A6

727. HMR_5747
   asparagine [cytosol] + Na+ [extracellular] + proline [extracellular] => asparagine [extracellular] + Na+ [cytosol] + proline [cytosol]
   Genes: SLC7A6

728. HMR_5763
   asparagine [extracellular] + Na+ [extracellular] + valine [cytosol] => asparagine [cytosol] + Na+ [cytosol] + valine [extracellular]
   Genes: SLC7A6

729. HMR_5778
   asparagine [cytosol] + Na+ [extracellular] + valine [extracellular] => asparagine [extracellular] + Na+ [cytosol] + valine [cytosol]
   Genes: SLC7A6

730. HMR_5764
   asparagine [extracellular] + Na+ [extracellular] + threonine [cytosol] => asparagine [cytosol] + Na+ [cytosol] + threonine [extracellular]
   Genes: SLC7A6 or SLC1A5

731. HMR_5793
   asparagine [cytosol] + Na+ [extracellular] + threonine [extracellular] => asparagine [extracellular] + Na+ [cytosol] + threonine [cytosol]
   Genes: SLC7A6 or SLC1A5

732. HMR_5765
   asparagine [extracellular] + homoserine [cytosol] + Na+ [extracellular] => asparagine [cytosol] + homoserine [extracellular] + Na+ [cytosol]
   Genes: SLC7A6

733. HMR_5808
   asparagine [cytosol] + homoserine [extracellular] + Na+ [extracellular] => asparagine [extracellular] + homoserine [cytosol] + Na+ [cytosol]
   Genes: SLC7A6

734. HMR_5766
   asparagine [extracellular] + isoleucine [cytosol] + Na+ [extracellular] => asparagine [cytosol] + isoleucine [extracellular] + Na+ [cytosol]
   Genes: SLC7A6

735. HMR_5823
   asparagine [cytosol] + isoleucine [extracellular] + Na+ [extracellular] => asparagine [extracellular] + isoleucine [cytosol] + Na+ [cytosol]
   Genes: SLC7A6

736. HMR_5882
   asparagine [extracellular] + lysine [cytosol] + Na+ [extracellular] => asparagine [cytosol] + lysine [extracellular] + Na+ [cytosol]
   Genes: SLC7A6

737. HMR_5918
   asparagine [cytosol] + lysine [extracellular] => asparagine [extracellular] + lysine [cytosol]
   Genes: SLC7A9 or SLC7A6 or SLC3A1

738. HMR_5884
   asparagine [extracellular] + Na+ [extracellular] + ornithine [cytosol] => asparagine [cytosol] + Na+ [cytosol] + ornithine [extracellular]
   Genes: SLC7A6

739. HMR_5950
   asparagine [cytosol] + ornithine [extracellular] => asparagine [extracellular] + ornithine [cytosol]
   Genes: SLC7A9 or SLC7A6 or SLC3A1

740. HMR_5885
   asparagine [extracellular] + histidine [cytosol] + Na+ [extracellular] => asparagine [cytosol] + histidine [extracellular] + Na+ [cytosol]
   Genes: SLC7A6

741. HMR_5966
   asparagine [cytosol] + histidine [extracellular] => asparagine [extracellular] + histidine [cytosol]
   Genes: SLC7A9 or SLC7A6 or SLC3A1

742. HMR_5886
   asparagine [extracellular] + citrulline [cytosol] + Na+ [extracellular] => asparagine [cytosol] + citrulline [extracellular] + Na+ [cytosol]
   Genes: SLC7A6

743. HMR_5982
   asparagine [cytosol] + citrulline [extracellular] => asparagine [extracellular] + citrulline [cytosol]
   Genes: SLC7A9 or SLC7A6 or SLC3A1

744. HMR_6382
   asparagine [extracellular] + H+ [cytosol] + Na+ [extracellular] => asparagine [cytosol] + H+ [extracellular] + Na+ [cytosol]
   Genes: SLC38A5 or SLC38A1 or SLC38A2 or SLC38A4

745. Amino Acid-Polyamine-Organocation (Apc) Tcdb:2.A.3.8.1 (r1653)
   asparagine [extracellular] + valine [cytosol] <=> asparagine [cytosol] + valine [extracellular]
   Genes: SLC7A5
   Evidence: PMID 14770309, 14770310

746. Amino Acid-Polyamine-Organocation (Apc) Tcdb:2.A.3.8.1 (r1654)
   asparagine [extracellular] + threonine [cytosol] <=> asparagine [cytosol] + threonine [extracellular]
   Genes: SLC7A5
   Evidence: PMID 14770309, 14770310

747. Amino Acid-Polyamine-Organocation (Apc) Tcdb:2.A.3.8.1 (r1655)
   asparagine [extracellular] + homoserine [cytosol] <=> asparagine [cytosol] + homoserine [extracellular]
   Genes: SLC7A5
   Evidence: PMID 14770309, 14770310

748. Amino Acid-Polyamine-Organocation (Apc) Tcdb:2.A.3.8.1 (r1656)
   asparagine [extracellular] + isoleucine [cytosol] <=> asparagine [cytosol] + isoleucine [extracellular]
   Genes: SLC7A5
   Evidence: PMID 14770309, 14770310

749. HMR_5092
   isoleucine [cytosol] <=> isoleucine [extracellular]
   Genes: SLC7A2 or SLC7A8 or SLC7A5 or SLC36A1 or SLC7A1 or SLC43A1 or SLC7A7 or SLC7A3 or SLC43A2 or SLC3A2

750. HMR_5316
   isoleucine [extracellular] + Na+ [extracellular] => isoleucine [cytosol] + Na+ [cytosol]
   Genes: SLC6A15 or SLC6A19

751. HMR_5472
   glycine [cytosol] + isoleucine [extracellular] <=> glycine [extracellular] + isoleucine [cytosol]
   Genes: SLC7A5

752. HMR_5320
   glycine [extracellular] + Na+ [extracellular] => glycine [cytosol] + Na+ [cytosol]
   Genes: SLC38A1 or SLC38A2 or SLC38A4 or SLC6A19

753. HMR_5460
   glycine [cytosol] + serine [extracellular] <=> glycine [extracellular] + serine [cytosol]
   Genes: SLC7A5 or SLC7A10 or SLC3A2

754. HMR_5461
   glycine [cytosol] + methionine [extracellular] <=> glycine [extracellular] + methionine [cytosol]
   Genes: SLC7A5

755. HMR_5462
   glycine [cytosol] + tryptophan [extracellular] <=> glycine [extracellular] + tryptophan [cytosol]
   Genes: SLC7A5

756. HMR_5464
   glycine [cytosol] + tyrosine [extracellular] <=> glycine [extracellular] + tyrosine [cytosol]
   Genes: SLC7A5

757. HMR_5466
   glycine [cytosol] + leucine [extracellular] <=> glycine [extracellular] + leucine [cytosol]
   Genes: SLC7A5

758. HMR_5467
   glycine [cytosol] + proline [extracellular] <=> glycine [extracellular] + proline [cytosol]
   Genes: SLC7A5

759. HMR_5469
   glycine [cytosol] + valine [extracellular] <=> glycine [extracellular] + valine [cytosol]
   Genes: SLC7A5

760. HMR_5470
   glycine [cytosol] + threonine [extracellular] <=> glycine [extracellular] + threonine [cytosol]
   Genes: SLC7A5 or SLC7A10 or SLC3A2

761. HMR_5471
   glycine [cytosol] + homoserine [extracellular] <=> glycine [extracellular] + homoserine [cytosol]
   Genes: SLC7A5

762. HMR_5588
   glutamine [cytosol] + glycine [extracellular] + Na+ [extracellular] => glutamine [extracellular] + glycine [cytosol] + Na+ [cytosol]
   Genes: SLC7A6 or SLC7A5

763. HMR_5493
   glutamine [cytosol] + leucine [extracellular] <=> glutamine [extracellular] + leucine [cytosol]
   Genes: SLC7A5

764. HMR_5494
   glutamine [cytosol] + proline [extracellular] <=> glutamine [extracellular] + proline [cytosol]
   Genes: SLC7A5

765. HMR_5496
   glutamine [cytosol] + valine [extracellular] <=> glutamine [extracellular] + valine [cytosol]
   Genes: SLC7A5

766. HMR_5497
   glutamine [cytosol] + threonine [extracellular] <=> glutamine [extracellular] + threonine [cytosol]
   Genes: SLC7A5 or SLC7A10 or SLC3A2

767. HMR_5498
   glutamine [cytosol] + homoserine [extracellular] <=> glutamine [extracellular] + homoserine [cytosol]
   Genes: SLC7A5

768. HMR_5499
   glutamine [cytosol] + isoleucine [extracellular] <=> glutamine [extracellular] + isoleucine [cytosol]
   Genes: SLC7A5

769. HMR_5617
   glutamine [extracellular] + glycine [cytosol] + Na+ [extracellular] => glutamine [cytosol] + glycine [extracellular] + Na+ [cytosol]
   Genes: SLC7A6 or SLC7A5

770. HMR_5634
   glutamine [cytosol] + Na+ [extracellular] + serine [extracellular] => glutamine [extracellular] + Na+ [cytosol] + serine [cytosol]
   Genes: SLC7A6 or SLC1A5

771. HMR_5619
   glutamine [extracellular] + Na+ [extracellular] + serine [cytosol] => glutamine [cytosol] + Na+ [cytosol] + serine [extracellular]
   Genes: SLC7A6 or SLC1A5

772. HMR_5649
   glutamine [cytosol] + methionine [extracellular] + Na+ [extracellular] => glutamine [extracellular] + methionine [cytosol] + Na+ [cytosol]
   Genes: SLC7A6 or SLC7A5

773. HMR_5620
   glutamine [extracellular] + methionine [cytosol] + Na+ [extracellular] => glutamine [cytosol] + methionine [extracellular] + Na+ [cytosol]
   Genes: SLC7A6 or SLC7A5

774. HMR_5664
   glutamine [cytosol] + Na+ [extracellular] + tryptophan [extracellular] => glutamine [extracellular] + Na+ [cytosol] + tryptophan [cytosol]
   Genes: SLC7A6 or SLC7A5

775. HMR_5621
   glutamine [extracellular] + Na+ [extracellular] + tryptophan [cytosol] => glutamine [cytosol] + Na+ [cytosol] + tryptophan [extracellular]
   Genes: SLC7A6 or SLC7A5

776. HMR_5679
   glutamine [cytosol] + Na+ [extracellular] + phenylalanine [extracellular] => glutamine [extracellular] + Na+ [cytosol] + phenylalanine [cytosol]
   Genes: SLC7A6

777. HMR_5622
   glutamine [extracellular] + Na+ [extracellular] + phenylalanine [cytosol] => glutamine [cytosol] + Na+ [cytosol] + phenylalanine [extracellular]
   Genes: SLC7A6 or SLC7A5

778. HMR_5694
   glutamine [cytosol] + Na+ [extracellular] + tyrosine [extracellular] => glutamine [extracellular] + Na+ [cytosol] + tyrosine [cytosol]
   Genes: SLC7A6

779. HMR_5623
   glutamine [extracellular] + Na+ [extracellular] + tyrosine [cytosol] => glutamine [cytosol] + Na+ [cytosol] + tyrosine [extracellular]
   Genes: SLC7A6 or SLC7A5

780. HMR_5709
   cysteine [extracellular] + glutamine [cytosol] + Na+ [extracellular] => cysteine [cytosol] + glutamine [extracellular] + Na+ [cytosol]
   Genes: SLC7A6 or SLC1A5 or SLC1A4

781. HMR_5553
   cysteine [cytosol] + valine [extracellular] <=> cysteine [extracellular] + valine [cytosol]
   Genes: SLC7A5

782. HMR_5554
   cysteine [cytosol] + threonine [extracellular] <=> cysteine [extracellular] + threonine [cytosol]
   Genes: SLC7A5

783. HMR_5555
   cysteine [cytosol] + homoserine [extracellular] <=> cysteine [extracellular] + homoserine [cytosol]
   Genes: SLC7A5

784. HMR_5556
   cysteine [cytosol] + isoleucine [extracellular] <=> cysteine [extracellular] + isoleucine [cytosol]
   Genes: SLC7A5

785. HMR_5707
   cysteine [extracellular] + glycine [cytosol] + Na+ [extracellular] => cysteine [cytosol] + glycine [extracellular] + Na+ [cytosol]
   Genes: SLC7A6

786. HMR_5594
   cysteine [cytosol] + glycine [extracellular] + Na+ [extracellular] => cysteine [extracellular] + glycine [cytosol] + Na+ [cytosol]
   Genes: SLC7A6 or SLC7A5

787. HMR_5710
   cysteine [extracellular] + Na+ [extracellular] + serine [cytosol] => cysteine [cytosol] + Na+ [cytosol] + serine [extracellular]
   Genes: SLC7A6 or SLC1A5 or SLC1A4

788. HMR_5624
   cysteine [cytosol] + glutamine [extracellular] + Na+ [extracellular] => cysteine [extracellular] + glutamine [cytosol] + Na+ [cytosol]
   Genes: SLC7A6 or SLC1A5

789. HMR_5711
   cysteine [extracellular] + methionine [cytosol] + Na+ [extracellular] => cysteine [cytosol] + methionine [extracellular] + Na+ [cytosol]
   Genes: SLC7A6

790. HMR_5639
   cysteine [cytosol] + Na+ [extracellular] + serine [extracellular] => cysteine [extracellular] + Na+ [cytosol] + serine [cytosol]
   Genes: SLC7A6 or SLC1A5 or SLC1A4

791. HMR_5712
   cysteine [extracellular] + Na+ [extracellular] + tryptophan [cytosol] => cysteine [cytosol] + Na+ [cytosol] + tryptophan [extracellular]
   Genes: SLC7A6

792. HMR_5654
   cysteine [cytosol] + methionine [extracellular] + Na+ [extracellular] => cysteine [extracellular] + methionine [cytosol] + Na+ [cytosol]
   Genes: SLC7A6 or SLC7A5

793. HMR_5713
   cysteine [extracellular] + Na+ [extracellular] + phenylalanine [cytosol] => cysteine [cytosol] + Na+ [cytosol] + phenylalanine [extracellular]
   Genes: SLC7A6

794. HMR_5669
   cysteine [cytosol] + Na+ [extracellular] + tryptophan [extracellular] => cysteine [extracellular] + Na+ [cytosol] + tryptophan [cytosol]
   Genes: SLC7A6 or SLC7A5

795. HMR_5714
   cysteine [extracellular] + Na+ [extracellular] + tyrosine [cytosol] => cysteine [cytosol] + Na+ [cytosol] + tyrosine [extracellular]
   Genes: SLC7A6

796. HMR_5684
   cysteine [cytosol] + Na+ [extracellular] + phenylalanine [extracellular] => cysteine [extracellular] + Na+ [cytosol] + phenylalanine [cytosol]
   Genes: SLC7A6

797. HMR_5715
   cysteine [extracellular] + leucine [cytosol] + Na+ [extracellular] => cysteine [cytosol] + leucine [extracellular] + Na+ [cytosol]
   Genes: SLC7A6

798. HMR_5699
   cysteine [cytosol] + Na+ [extracellular] + tyrosine [extracellular] => cysteine [extracellular] + Na+ [cytosol] + tyrosine [cytosol]
   Genes: SLC7A6

799. HMR_5716
   cysteine [extracellular] + Na+ [extracellular] + proline [cytosol] => cysteine [cytosol] + Na+ [cytosol] + proline [extracellular]
   Genes: SLC7A6

800. HMR_5730
   cysteine [cytosol] + leucine [extracellular] + Na+ [extracellular] => cysteine [extracellular] + leucine [cytosol] + Na+ [cytosol]
   Genes: SLC7A6

801. HMR_5718
   cysteine [extracellular] + Na+ [extracellular] + valine [cytosol] => cysteine [cytosol] + Na+ [cytosol] + valine [extracellular]
   Genes: SLC7A6

802. HMR_5745
   cysteine [cytosol] + Na+ [extracellular] + proline [extracellular] => cysteine [extracellular] + Na+ [cytosol] + proline [cytosol]
   Genes: SLC7A6

803. HMR_5719
   cysteine [extracellular] + Na+ [extracellular] + threonine [cytosol] => cysteine [cytosol] + Na+ [cytosol] + threonine [extracellular]
   Genes: SLC7A6 or SLC1A5 or SLC1A4 or SLC7A11

804. HMR_5775
   cysteine [cytosol] + Na+ [extracellular] + valine [extracellular] => cysteine [extracellular] + Na+ [cytosol] + valine [cytosol]
   Genes: SLC7A6

805. HMR_5720
   cysteine [extracellular] + homoserine [cytosol] + Na+ [extracellular] => cysteine [cytosol] + homoserine [extracellular] + Na+ [cytosol]
   Genes: SLC7A6

806. HMR_5790
   cysteine [cytosol] + Na+ [extracellular] + threonine [extracellular] => cysteine [extracellular] + Na+ [cytosol] + threonine [cytosol]
   Genes: SLC7A6 or SLC1A5 or SLC1A4

807. HMR_5721
   cysteine [extracellular] + isoleucine [cytosol] + Na+ [extracellular] => cysteine [cytosol] + isoleucine [extracellular] + Na+ [cytosol]
   Genes: SLC7A6

808. HMR_5805
   cysteine [cytosol] + homoserine [extracellular] + Na+ [extracellular] => cysteine [extracellular] + homoserine [cytosol] + Na+ [cytosol]
   Genes: SLC7A6

809. HMR_5867
   cysteine [extracellular] + lysine [cytosol] + Na+ [extracellular] => cysteine [cytosol] + lysine [extracellular] + Na+ [cytosol]
   Genes: SLC7A6

810. HMR_5820
   cysteine [cytosol] + isoleucine [extracellular] + Na+ [extracellular] => cysteine [extracellular] + isoleucine [cytosol] + Na+ [cytosol]
   Genes: SLC7A6

811. HMR_5869
   cysteine [extracellular] + Na+ [extracellular] + ornithine [cytosol] => cysteine [cytosol] + Na+ [cytosol] + ornithine [extracellular]
   Genes: SLC7A6

812. HMR_5915
   cysteine [cytosol] + lysine [extracellular] => cysteine [extracellular] + lysine [cytosol]
   Genes: SLC7A9 or SLC7A6 or SLC3A1

813. HMR_5870
   cysteine [extracellular] + histidine [cytosol] + Na+ [extracellular] => cysteine [cytosol] + histidine [extracellular] + Na+ [cytosol]
   Genes: SLC7A6

814. HMR_5947
   cysteine [cytosol] + ornithine [extracellular] => cysteine [extracellular] + ornithine [cytosol]
   Genes: SLC7A9 or SLC7A6 or SLC3A1

815. HMR_5871
   citrulline [cytosol] + cysteine [extracellular] + Na+ [extracellular] => citrulline [extracellular] + cysteine [cytosol] + Na+ [cytosol]
   Genes: SLC7A6

816. HMR_4849
   citrulline [cytosol] <=> citrulline [extracellular]
   Genes: SLC7A2

817. HMR_5581
   citrulline [cytosol] + lysine [extracellular] <=> citrulline [extracellular] + lysine [cytosol]
   Genes: SLC7A6 or SLC7A5

818. HMR_5586
   citrulline [cytosol] + histidine [extracellular] <=> citrulline [extracellular] + histidine [cytosol]
   Genes: SLC7A6 or SLC7A5

819. HMR_5971
   citrulline [extracellular] + glycine [cytosol] => citrulline [cytosol] + glycine [extracellular]
   Genes: SLC7A9 or SLC7A6 or SLC3A1

820. HMR_5831
   citrulline [cytosol] + glycine [extracellular] + Na+ [extracellular] => citrulline [extracellular] + glycine [cytosol] + Na+ [cytosol]
   Genes: SLC7A6

821. HMR_5973
   citrulline [extracellular] + glutamine [cytosol] => citrulline [cytosol] + glutamine [extracellular]
   Genes: SLC7A9 or SLC7A6 or SLC3A1

822. HMR_5841
   citrulline [cytosol] + glutamine [extracellular] + Na+ [extracellular] => citrulline [extracellular] + glutamine [cytosol] + Na+ [cytosol]
   Genes: SLC7A6

823. HMR_5974
   citrulline [extracellular] + serine [cytosol] => citrulline [cytosol] + serine [extracellular]
   Genes: SLC7A9 or SLC7A6 or SLC3A1

824. HMR_5846
   citrulline [cytosol] + Na+ [extracellular] + serine [extracellular] => citrulline [extracellular] + Na+ [cytosol] + serine [cytosol]
   Genes: SLC7A6

825. HMR_5975
   citrulline [extracellular] + methionine [cytosol] => citrulline [cytosol] + methionine [extracellular]
   Genes: SLC7A9 or SLC7A6 or SLC3A1

826. HMR_5851
   citrulline [cytosol] + methionine [extracellular] + Na+ [extracellular] => citrulline [extracellular] + methionine [cytosol] + Na+ [cytosol]
   Genes: SLC7A6

827. HMR_5976
   citrulline [extracellular] + tryptophan [cytosol] => citrulline [cytosol] + tryptophan [extracellular]
   Genes: SLC7A9 or SLC7A6 or SLC3A1

828. HMR_5856
   citrulline [cytosol] + Na+ [extracellular] + tryptophan [extracellular] => citrulline [extracellular] + Na+ [cytosol] + tryptophan [cytosol]
   Genes: SLC7A6

829. HMR_5977
   citrulline [extracellular] + phenylalanine [cytosol] => citrulline [cytosol] + phenylalanine [extracellular]
   Genes: SLC7A9 or SLC7A6 or SLC3A1

830. HMR_5861
   citrulline [cytosol] + Na+ [extracellular] + phenylalanine [extracellular] => citrulline [extracellular] + Na+ [cytosol] + phenylalanine [cytosol]
   Genes: SLC7A6

831. HMR_5978
   citrulline [extracellular] + tyrosine [cytosol] => citrulline [cytosol] + tyrosine [extracellular]
   Genes: SLC7A9 or SLC7A6 or SLC3A1

832. HMR_5866
   citrulline [cytosol] + Na+ [extracellular] + tyrosine [extracellular] => citrulline [extracellular] + Na+ [cytosol] + tyrosine [cytosol]
   Genes: SLC7A6

833. HMR_5979
   citrulline [extracellular] + cysteine [cytosol] => citrulline [cytosol] + cysteine [extracellular]
   Genes: SLC7A9 or SLC7A6 or SLC3A1

834. HMR_5876
   citrulline [cytosol] + leucine [extracellular] + Na+ [extracellular] => citrulline [extracellular] + leucine [cytosol] + Na+ [cytosol]
   Genes: SLC7A6

835. HMR_5980
   citrulline [extracellular] + leucine [cytosol] => citrulline [cytosol] + leucine [extracellular]
   Genes: SLC7A9 or SLC7A6 or SLC3A1

836. HMR_5881
   citrulline [cytosol] + Na+ [extracellular] + proline [extracellular] => citrulline [extracellular] + Na+ [cytosol] + proline [cytosol]
   Genes: SLC7A6

837. HMR_5981
   citrulline [extracellular] + proline [cytosol] => citrulline [cytosol] + proline [extracellular]
   Genes: SLC7A9 or SLC7A6 or SLC3A1

838. HMR_5891
   citrulline [cytosol] + Na+ [extracellular] + valine [extracellular] => citrulline [extracellular] + Na+ [cytosol] + valine [cytosol]
   Genes: SLC7A6

839. HMR_5983
   citrulline [extracellular] + valine [cytosol] => citrulline [cytosol] + valine [extracellular]
   Genes: SLC7A9 or SLC7A6 or SLC3A1

840. HMR_5896
   citrulline [cytosol] + Na+ [extracellular] + threonine [extracellular] => citrulline [extracellular] + Na+ [cytosol] + threonine [cytosol]
   Genes: SLC7A6

841. HMR_5984
   citrulline [extracellular] + threonine [cytosol] => citrulline [cytosol] + threonine [extracellular]
   Genes: SLC7A9 or SLC7A6 or SLC3A1

842. HMR_5901
   citrulline [cytosol] + homoserine [extracellular] + Na+ [extracellular] => citrulline [extracellular] + homoserine [cytosol] + Na+ [cytosol]
   Genes: SLC7A6

843. HMR_5985
   citrulline [extracellular] + homoserine [cytosol] => citrulline [cytosol] + homoserine [extracellular]
   Genes: SLC7A9 or SLC7A6 or SLC3A1

844. HMR_5906
   citrulline [cytosol] + isoleucine [extracellular] + Na+ [extracellular] => citrulline [extracellular] + isoleucine [cytosol] + Na+ [cytosol]
   Genes: SLC7A6

845. HMR_5986
   citrulline [extracellular] + isoleucine [cytosol] => citrulline [cytosol] + isoleucine [extracellular]
   Genes: SLC7A9 or SLC7A6 or SLC3A1

846. Amino Acid-Polyamine-Organocation (Apc) Tcdb:2.A.3.8.15 (r0946)
   citrulline [cytosol] + ornithine [extracellular] <=> citrulline [extracellular] + ornithine [cytosol]
   Genes: SLC7A9
   Evidence: PMID 14770309, 14770310

847. HMR_5579
   lysine [cytosol] + ornithine [extracellular] <=> lysine [extracellular] + ornithine [cytosol]
   Genes: SLC7A6 or SLC7A5

848. HMR_5071
   lysine [extracellular] => lysine [cytosol]
   Genes: SLC7A2 or SLC38A4 or SLC7A1 or SLC7A3

849. HMR_5580
   histidine [cytosol] + lysine [extracellular] <=> histidine [extracellular] + lysine [cytosol]
   Genes: SLC7A6 or SLC7A5

850. HMR_5070
   histidine [cytosol] <=> histidine [extracellular]
   Genes: SLC7A2 or SLC7A8 or SLC7A5 or SLC36A1 or SLC7A1 or SLC43A1 or SLC7A7 or SLC7A3 or SLC43A2 or SLC3A2

851. HMR_5333
   histidine [extracellular] + Na+ [extracellular] => histidine [cytosol] + Na+ [cytosol]
   Genes: SLC38A2 or SLC38A4

852. HMR_5585
   histidine [cytosol] + ornithine [extracellular] <=> histidine [extracellular] + ornithine [cytosol]
   Genes: SLC7A6 or SLC7A5

853. HMR_5335
   H+ [cytosol] + histidine [extracellular] + 2 Na+ [extracellular] => H+ [extracellular] + histidine [cytosol] + 2 Na+ [cytosol]
   Genes: SLC38A3

854. HMR_5830
   glycine [extracellular] + histidine [cytosol] + Na+ [extracellular] => glycine [cytosol] + histidine [extracellular] + Na+ [cytosol]
   Genes: SLC7A6

855. HMR_5632
   glycine [cytosol] + Na+ [extracellular] + serine [extracellular] => glycine [extracellular] + Na+ [cytosol] + serine [cytosol]
   Genes: SLC7A6 or SLC7A5

856. HMR_5589
   glycine [extracellular] + Na+ [extracellular] + serine [cytosol] => glycine [cytosol] + Na+ [cytosol] + serine [extracellular]
   Genes: SLC7A6 or SLC7A5

857. HMR_5647
   glycine [cytosol] + methionine [extracellular] + Na+ [extracellular] => glycine [extracellular] + methionine [cytosol] + Na+ [cytosol]
   Genes: SLC7A6 or SLC7A5

858. HMR_5590
   glycine [extracellular] + methionine [cytosol] + Na+ [extracellular] => glycine [cytosol] + methionine [extracellular] + Na+ [cytosol]
   Genes: SLC7A6 or SLC7A5

859. HMR_5662
   glycine [cytosol] + Na+ [extracellular] + tryptophan [extracellular] => glycine [extracellular] + Na+ [cytosol] + tryptophan [cytosol]
   Genes: SLC7A6 or SLC7A5

860. HMR_5591
   glycine [extracellular] + Na+ [extracellular] + tryptophan [cytosol] => glycine [cytosol] + Na+ [cytosol] + tryptophan [extracellular]
   Genes: SLC7A6 or SLC7A5

861. HMR_5677
   glycine [cytosol] + Na+ [extracellular] + phenylalanine [extracellular] => glycine [extracellular] + Na+ [cytosol] + phenylalanine [cytosol]
   Genes: SLC7A6

862. HMR_5592
   glycine [extracellular] + Na+ [extracellular] + phenylalanine [cytosol] => glycine [cytosol] + Na+ [cytosol] + phenylalanine [extracellular]
   Genes: SLC7A6 or SLC7A5

863. HMR_5692
   glycine [cytosol] + Na+ [extracellular] + tyrosine [extracellular] => glycine [extracellular] + Na+ [cytosol] + tyrosine [cytosol]
   Genes: SLC7A6

864. HMR_5593
   glycine [extracellular] + Na+ [extracellular] + tyrosine [cytosol] => glycine [cytosol] + Na+ [cytosol] + tyrosine [extracellular]
   Genes: SLC7A6 or SLC7A5

865. HMR_5722
   glycine [cytosol] + leucine [extracellular] + Na+ [extracellular] => glycine [extracellular] + leucine [cytosol] + Na+ [cytosol]
   Genes: SLC7A6

866. HMR_5595
   glycine [extracellular] + leucine [cytosol] + Na+ [extracellular] => glycine [cytosol] + leucine [extracellular] + Na+ [cytosol]
   Genes: SLC7A6 or SLC7A5

867. HMR_5737
   glycine [cytosol] + Na+ [extracellular] + proline [extracellular] => glycine [extracellular] + Na+ [cytosol] + proline [cytosol]
   Genes: SLC7A6

868. HMR_5596
   glycine [extracellular] + Na+ [extracellular] + proline [cytosol] => glycine [cytosol] + Na+ [cytosol] + proline [extracellular]
   Genes: SLC7A6 or SLC7A5

869. HMR_5767
   glycine [cytosol] + Na+ [extracellular] + valine [extracellular] => glycine [extracellular] + Na+ [cytosol] + valine [cytosol]
   Genes: SLC7A6

870. HMR_5598
   glycine [extracellular] + Na+ [extracellular] + valine [cytosol] => glycine [cytosol] + Na+ [cytosol] + valine [extracellular]
   Genes: SLC7A6 or SLC7A5

871. HMR_5782
   glycine [cytosol] + Na+ [extracellular] + threonine [extracellular] => glycine [extracellular] + Na+ [cytosol] + threonine [cytosol]
   Genes: SLC7A6

872. HMR_5599
   glycine [extracellular] + Na+ [extracellular] + threonine [cytosol] => glycine [cytosol] + Na+ [cytosol] + threonine [extracellular]
   Genes: SLC7A6 or SLC7A5

873. HMR_5797
   glycine [cytosol] + homoserine [extracellular] + Na+ [extracellular] => glycine [extracellular] + homoserine [cytosol] + Na+ [cytosol]
   Genes: SLC7A6

874. HMR_5600
   glycine [extracellular] + homoserine [cytosol] + Na+ [extracellular] => glycine [cytosol] + homoserine [extracellular] + Na+ [cytosol]
   Genes: SLC7A6 or SLC7A5

875. HMR_5812
   glycine [cytosol] + isoleucine [extracellular] + Na+ [extracellular] => glycine [extracellular] + isoleucine [cytosol] + Na+ [cytosol]
   Genes: SLC7A6

876. HMR_5601
   glycine [extracellular] + isoleucine [cytosol] + Na+ [extracellular] => glycine [cytosol] + isoleucine [extracellular] + Na+ [cytosol]
   Genes: SLC7A6 or SLC7A5

877. HMR_5907
   glycine [cytosol] + lysine [extracellular] => glycine [extracellular] + lysine [cytosol]
   Genes: SLC7A9 or SLC7A6 or SLC3A1

878. HMR_5827
   glycine [extracellular] + lysine [cytosol] + Na+ [extracellular] => glycine [cytosol] + lysine [extracellular] + Na+ [cytosol]
   Genes: SLC7A6

879. HMR_5939
   glycine [cytosol] + ornithine [extracellular] => glycine [extracellular] + ornithine [cytosol]
   Genes: SLC7A9 or SLC7A6 or SLC3A1

880. HMR_5829
   glycine [extracellular] + Na+ [extracellular] + ornithine [cytosol] => glycine [cytosol] + Na+ [cytosol] + ornithine [extracellular]
   Genes: SLC7A6

881. HMR_5955
   glycine [cytosol] + histidine [extracellular] => glycine [extracellular] + histidine [cytosol]
   Genes: SLC7A9 or SLC7A6 or SLC3A1

882. HMR_6371
   glycine [extracellular] + H+ [extracellular] => glycine [cytosol] + H+ [cytosol]
   Genes: SLC36A1 or SLC36A4

883. HMR_7644
   D-alanine [cytosol] + glycine [extracellular] <=> D-alanine [extracellular] + glycine [cytosol]
   Genes: SLC7A10 or SLC3A2

884. HMR_7643
   D-alanine [cytosol] + glutamine [extracellular] <=> D-alanine [extracellular] + glutamine [cytosol]
   Genes: SLC7A10 or SLC3A2

885. HMR_7645
   D-alanine [extracellular] + H+ [extracellular] => D-alanine [cytosol] + H+ [cytosol]
   Genes: SLC36A1

886. L-Alanine/Glutamine Reversible Antiport (ALADGLNexR)
   D-alanine [extracellular] + glutamine [cytosol] <=> D-alanine [cytosol] + glutamine [extracellular]
   Genes: SLC7A10 or SLC3A2
   Evidence: PMID 10734121, 10863037, 14770310

887. D-Alanine/Glycine Reversible Antiport (ALADGLYexR)
   D-alanine [extracellular] + glycine [cytosol] <=> D-alanine [cytosol] + glycine [extracellular]
   Genes: SLC7A10 or SLC3A2
   Evidence: PMID 10734121, 10863037, 14770310

888. HMR_8734
   D-serine [cytosol] + glycine [extracellular] <=> D-serine [extracellular] + glycine [cytosol]
   Genes: SLC7A10 or SLC3A2

889. HMR_8733
   D-serine [cytosol] + glutamine [extracellular] <=> D-serine [extracellular] + glutamine [cytosol]
   Genes: SLC7A10 or SLC3A2

890. HMR 9191 (HMR_9191)
   D-serine [extracellular] => D-serine [cytosol]
   Genes: SLC7A10 or SLC3A2

891. D-Serine/Glutamine Reversible Antiport (SERDGLNexR), EC 3.3.1.1
   D-serine [extracellular] + glutamine [cytosol] <=> D-serine [cytosol] + glutamine [extracellular]
   Genes: SLC7A10 or SLC3A2
   Evidence: PMID 10734121, 10863037, 14770310

892. D-Serine/Glycine Reversible Antiport (SERDGLYexR)
   D-serine [extracellular] + glycine [cytosol] <=> D-serine [cytosol] + glycine [extracellular]
   Genes: SLC7A10 or SLC3A2
   Evidence: PMID 10734121, 10863037, 14770310

893. HMR_9606
   glycine [extracellular] + H+ [cytosol] + Na+ [extracellular] => glycine [cytosol] + H+ [extracellular] + Na+ [cytosol]
   Genes: SLC38A5

894. HMR_7737
   ATP [cytosol] + 3 glycine [cytosol] + H2O [cytosol] => ADP [cytosol] + 3 glycine [extracellular] + Pi [cytosol]
   Genes: SLC32A1

895. HMR_9616
   chloride [extracellular] + glycine [extracellular] + Na+ [extracellular] => chloride [cytosol] + glycine [cytosol] + Na+ [cytosol]
   Genes: SLC6A5 or SLC6A9

896. Secretion of Glycine  via Secretory Vesicle (ATP Driven) (GLYVESSEC)
   ATP [cytosol] + glycine [cytosol] + H2O [cytosol] => ADP [cytosol] + glycine [extracellular] + H+ [cytosol] + Pi [cytosol]
   Genes: SLC32A1
   Evidence: PMID 12750892, 15383652

897. Amino Acid-Polyamine-Organocation (Apc) Tcdb:2.A.3.8.1 (r1546), EC 6.2.1.3
   glycine [extracellular] + methionine [cytosol] <=> glycine [cytosol] + methionine [extracellular]
   Genes: SLC7A5
   Evidence: PMID 14770309, 14770310

898. Amino Acid-Polyamine-Organocation (Apc) Tcdb:2.A.3.8.1 (r1547)
   glycine [extracellular] + tryptophan [cytosol] <=> glycine [cytosol] + tryptophan [extracellular]
   Genes: SLC7A5
   Evidence: PMID 14770309, 14770310

899. Amino Acid-Polyamine-Organocation (Apc) Tcdb:2.A.3.8.1 (r1548)
   glycine [extracellular] + phenylalanine [cytosol] <=> glycine [cytosol] + phenylalanine [extracellular]
   Genes: SLC7A5
   Evidence: PMID 14770309, 14770310

900. Amino Acid-Polyamine-Organocation (Apc) Tcdb:2.A.3.8.1 (r1549)
   glycine [extracellular] + tyrosine [cytosol] <=> glycine [cytosol] + tyrosine [extracellular]
   Genes: SLC7A5
   Evidence: PMID 14770309, 14770310

901. Amino Acid-Polyamine-Organocation (Apc) Tcdb:2.A.3.8.1 (r1551)
   glycine [extracellular] + leucine [cytosol] <=> glycine [cytosol] + leucine [extracellular]
   Genes: SLC7A5
   Evidence: PMID 14770309, 14770310

902. Amino Acid-Polyamine-Organocation (Apc) Tcdb:2.A.3.8.1 (r1552)
   glycine [extracellular] + proline [cytosol] <=> glycine [cytosol] + proline [extracellular]
   Genes: SLC7A5
   Evidence: PMID 14770309, 14770310

903. Amino Acid-Polyamine-Organocation (Apc) Tcdb:2.A.3.8.1 (r1554)
   glycine [extracellular] + valine [cytosol] <=> glycine [cytosol] + valine [extracellular]
   Genes: SLC7A5
   Evidence: PMID 14770309, 14770310

904. Amino Acid-Polyamine-Organocation (Apc) Tcdb:2.A.3.8.1 (r1556)
   glycine [extracellular] + homoserine [cytosol] <=> glycine [cytosol] + homoserine [extracellular]
   Genes: SLC7A5
   Evidence: PMID 14770309, 14770310

905. Amino Acid-Polyamine-Organocation (Apc) Tcdb:2.A.3.8.1 (r1557)
   glycine [extracellular] + isoleucine [cytosol] <=> glycine [cytosol] + isoleucine [extracellular]
   Genes: SLC7A5
   Evidence: PMID 14770309, 14770310

906. Hydrolysis of Glycylycine for Uptake (GLYGLYCNc)
   H2O + Glycyl-Glycine <=> 2 glycine  (cytosol)
   Genes: CNDP2 or CNDP1
   Evidence: PMID 6993048, 4919261, 20178671, 12473676